Purine and Pyrimidine Biosynthesis in an organism or community that the file does not name
Subsystem of L_rhamnosus_GG (BioSystemsUM/lab_models), a genome-scale metabolic model of an organism or community that the file does not name. It holds 21 reactions and 28 genes.
The model file names no subsystems; reactions are grouped by the subsystem or pathway that their identifiers have in BiGG, VMH, KEGG or MetaCyc, so a group may be only a fragment of its pathway.

- L-Aspartate + Carbamoyl phosphate => N-Carbamoyl-L-aspartate + H+ + Phosphate in the cytoplasm. Aspartate carbamoyltransferase (EC 2.1.3.2), encoded by LG00804 [LGG_00804].
- (S)-Dihydroorotate + H2O <=> N-Carbamoyl-L-aspartate + H+ in the cytoplasm. Dihydroorotase (EC 3.5.2.3), encoded by LG02016 [LGG_02016].
- H+ + Orotidine 5-phosphate => CO2 + UMP in the cytoplasm. Orotidine-5'-phosphate decarboxylase (EC 4.1.1.23), encoded by LG01098 [LGG_01098].
- ATP + L-Glutamine + H2O + UTP => ADP + CTP + L-Glutamate + 2 H+ + Phosphate in the cytoplasm. CTP synthase (glutamine) (EC 6.3.4.2), encoded by LG02546 [LGG_02546].
- 5-amino-1-(5-phospho-D-ribosyl)imidazole + ATP + Bicarbonate => 5-phosphoribosyl-5-carboxyaminoimidazole + ADP + H+ + Phosphate in the cytoplasm. Phosphoribosylaminoimidazole carboxylase (EC 6.3.4.18), encoded by LG01078 [LGG_01078] or LG00022 [LGG_00022] or LG01813 [LGG_01813].
- 5-phosphoribosyl-5-carboxyaminoimidazole => 5-amino-1-(5-phospho-D-ribosyl)imidazole-4-carboxylate in the cytoplasm. Phosphoribosylaminoimidazole carboxylase (mutase rxn) (EC 5.4.99.18), encoded by LG01814 [LGG_01814] or LG02700 [LGG_02700].
- 5-amino-1-(5-phospho-D-ribosyl)imidazole-4-carboxylate + L-Aspartate + ATP => (S)-2-5-Amino-1-(5-phospho-D-ribosyl)imidazole-4-carboxamidosuccinate + ADP + H+ + Phosphate in the cytoplasm. Phosphoribosylaminoimidazolesuccinocarboxamide synthase (EC 6.3.2.6), encoded by LG01812 [LGG_01812].
- (S)-2-5-Amino-1-(5-phospho-D-ribosyl)imidazole-4-carboxamidosuccinate <=> 5-Amino-1-(5-Phospho-D-ribosyl)imidazole-4-carboxamide + Fumarate in the cytoplasm. Adenylosuccinate lyase (EC 4.3.2.2), encoded by LG02226 [LGG_02226].
- 10-Formyltetrahydrofolate + 5-Amino-1-(5-Phospho-D-ribosyl)imidazole-4-carboxamide <=> 5-Formamido-1-(5-phospho-D-ribosyl)imidazole-4-carboxamide + 5,6,7,8-Tetrahydrofolate in the cytoplasm. Phosphoribosylaminoimidazolecarboxamide formyltransferase (EC 2.1.2.3), encoded by LG00766 [LGG_00766] or LG01805 [LGG_01805] or LG01646 [LGG_01646] or LG00687 [LGG_00687].
- H2O + IMP <=> 5-Formamido-1-(5-phospho-D-ribosyl)imidazole-4-carboxamide in the cytoplasm. IMP cyclohydrolase (EC 2.1.2.3, 3.5.4.10), encoded by LG00687 [LGG_00687] or LG01805 [LGG_01805] or LG01646 [LGG_01646] or LG00766 [LGG_00766] or LG00687 [LGG_00687] or LG00766 [LGG_00766] or LG01805 [LGG_01805] or LG01646 [LGG_01646].
- (S)-Dihydroorotate + Fumarate => Orotate + Succinate in the cytoplasm. Fumarate dependent DHORD (EC 1.3.98.1), encoded by LG02776 [LGG_02776].
- Orotidine 5-phosphate + Diphosphate <=> Orotate + 5-Phospho-alpha-D-ribose 1-diphosphate in the cytoplasm. Orotate phosphoribosyltransferase (EC 2.4.2.10), encoded by LG01453 [LGG_01453].
- L-Glutamine + H2O + 5-Phospho-alpha-D-ribose 1-diphosphate => L-Glutamate + Diphosphate + 5-Phospho-beta-D-ribosylamine in the cytoplasm. Glutamine phosphoribosyldiphosphate amidotransferase (EC 2.4.2.14), encoded by LG01808 [LGG_01808].
- ATP + Glycine + 5-Phospho-beta-D-ribosylamine => ADP + N1-(5-Phospho-D-ribosyl)glycinamide + H+ + Phosphate in the cytoplasm. Phosphoribosylglycinamide synthase (EC 6.3.4.13), encoded by LG01048 [LGG_01048].
- 10-Formyltetrahydrofolate + N1-(5-Phospho-D-ribosyl)glycinamide => N2-Formyl-N1-(5-phospho-D-ribosyl)glycinamide + H+ + 5,6,7,8-Tetrahydrofolate in the cytoplasm. Phosphoribosylglycinamide formyltransferase (EC 2.1.2.2), encoded by LG01806 [LGG_01806] or LG01805 [LGG_01805] or LG01807 [LGG_01807].
- Ammonium + ATP + Xanthosine 5-phosphate => AMP + GMP + 2 H+ + Diphosphate in the cytoplasm. GMP synthase (EC 6.3.5.2), encoded by LG02642 [LGG_02642] or LG02814 [LGG_02814] or LG01101 [LGG_01101] or LG00522 [LGG_00522].
- GMP + 2 H+ + NADPH => Ammonium + IMP + NADP+ in the cytoplasm. GMP reductase (EC 1.7.1.7), encoded by LG00874 [LGG_00874].
- H2O + IMP + NAD+ => H+ + NADH + Xanthosine 5-phosphate in the cytoplasm. IMP dehydrogenase (EC 1.1.1.205), encoded by LG00249 [LGG_00249].
- ATP + L-Glutamine + H2O + Xanthosine 5-phosphate => AMP + L-Glutamate + GMP + 2 H+ + Diphosphate in the cytoplasm. GMP synthase (EC 6.3.5.2), encoded by LG01101 [LGG_01101] or LG00522 [LGG_00522] or LG02814 [LGG_02814] or LG02642 [LGG_02642].
- L-Aspartate + GTP + IMP => N6-(1,2-Dicarboxyethyl)-AMP + GDP + 2 H+ + Phosphate in the cytoplasm. Adenylosuccinate synthase (EC 6.3.4.4), encoded by LG00133 [LGG_00133].
- N6-(1,2-Dicarboxyethyl)-AMP => AMP + Fumarate in the cytoplasm. Adenylsuccinate lyase (EC 4.3.2.2), encoded by LG02226 [LGG_02226].